# C5-Branched dibasic acid metabolism - Erythrobacter sp. JK5
KEGG pathway eryt00660
Organism: Erythrobacter sp. JK5 (Prokaryotes > Bacteria > Alphaproteobacteria > Erythrobacter)
The steps and any description are KEGG's general ones. This genome's genes are matched to them by orthology.
Class: Metabolism > Carbohydrate metabolism

Isoleucine biosynthesis, pyruvate => 2-oxobutanoate (module M00535, partly present):
1. Pyruvate => (R)-2-Methylmalate. Reaction R07399. No gene is listed for this step.
2. (R)-2-Methylmalate <=> 2-Methylmaleate. (R)-2-Methylmalate <=> 2-Methylmaleate + H2O (R03896, EC 4.2.1.35). Catalysed by 3-isopropylmalate/(R)-2-methylmalate dehydratase large subunit: leuC (KDC96_01220), KDC96_11360; 3-isopropylmalate/(R)-2-methylmalate dehydratase small subunit: leuD (KDC96_01205), leuD (KDC96_11365).
3. 2-Methylmaleate <=> D-erythro-3-Methylmalate. 2-Methylmaleate + H2O <=> D-erythro-3-Methylmalate (R03898, EC 4.2.1.35). Catalysed by 3-isopropylmalate/(R)-2-methylmalate dehydratase large subunit: leuC, KDC96_11360; 3-isopropylmalate/(R)-2-methylmalate dehydratase small subunit: leuD.
4. D-erythro-3-Methylmalate <=> 2-Oxobutanoate. 2-Oxobutanoate + CO2 + NADH + H+ <=> D-erythro-3-Methylmalate + NAD+ (R00994, EC 1.1.1.85). Catalysed by 3-isopropylmalate dehydrogenase: leuB (KDC96_02730).

Further reactions:
* Pyruvate => (S)-2-Acetolactate. (S)-2-Acetolactate + CO2 <=> 2 Pyruvate (R00226, EC 2.2.1.6). Catalysed by acetolactate synthase I/II/III large subunit: KDC96_02370, ilvB (KDC96_05520), KDC96_07135; acetolactate synthase I/III small subunit: ilvN (KDC96_05525).
* Itaconate <=> Itaconyl-CoA. ATP + Itaconate + CoA <=> ADP + Orthophosphate + Itaconyl-CoA (R02404, EC 6.2.1.5). Catalysed by succinyl-CoA synthetase alpha subunit: sucD (KDC96_03105); succinyl-CoA synthetase beta subunit: sucC (KDC96_13545).
* (3S)-Citramalyl-CoA <=> Pyruvate. (3S)-Citramalyl-CoA <=> Acetyl-CoA + Pyruvate (R00237, EC 4.1.3.25). Catalysed by (S)-citramalyl-CoA lyase: KDC96_11240.
* (3S)-Citramalyl-CoA <=> Itaconyl-CoA. (3S)-Citramalyl-CoA <=> Itaconyl-CoA + H2O (R02491, EC 4.2.1.56). Catalysed by itaconyl-CoA hydratase: KDC96_11235.
